One subsystem of AGORA2 Staphylococcus aureus subsp aureus 091751, a genome-scale metabolic model of Staphylococcus aureus subsp aureus 091751, version 2.01: 67 reactions and 30 genes.

1. 2,3-Cyclic UMP 3-nucleotidohydrolase, EC 3.1.4.16
   2,3-cyclic UMP(1-) + Water → 3-UMP(2-) + proton  (cytosol)
   Genes: S091751_RS07260 or S091751_RS13790

2. 2,3-Cyclic CMP 3-nucleotidohydrolase, EC 3.1.4.16
   2,3-Cyclic CMP + Water → 3-cmp + proton  (cytosol)
   Genes: S091751_RS13790 or S091751_RS07260

3. 2,3-Cyclic AMP 3-nucleotidohydrolase, EC 3.1.4.16
   2,3-Cyclic AMP + Water → 3-AMP(2-) + proton  (cytosol)
   Genes: S091751_RS07260 or S091751_RS13790

4. 2,3-Cyclic GMP 3-nucleotidohydrolase, EC 3.1.4.16
   2,3-Cyclic GMP + Water → 3-GMP + proton  (cytosol)
   Genes: S091751_RS13790 or S091751_RS07260

5. Adenylate Kinase, EC 2.7.4.3
   AMP + ATP ⇌ 2 ADP  (cytosol)
   Genes: 1137129.3.2136_17.peg

6. adenylate kinase (Inorganic triphosphate), EC 2.7.4.3
   AMP + triphosphate(5-) ⇌ ADP + Diphosphate  (cytosol)
   Genes: S091751_RS15055

7. Adentylate Kinase (GTP), EC 2.7.4.10, 2.7.4.4
   AMP + GTP ⇌ ADP + GDP  (cytosol)
   Genes: 1137129.3.2136_17.peg

8. Adenylate Cyclase, EC 4.6.1.1
   ATP → 3,5-cyclic AMP(1-) + Diphosphate  (cytosol)
   Genes: S091751_RS13690 or S091751_RS13690

9. ADPribose Diphosphatase, EC 3.6.1.13
   ADPribose + Water → AMP + 2 proton + alpha-D-Ribose 5-phosphate  (cytosol)
   Genes: S091751_RS07185

10. 3, 5-Bisphosphate Nucleotidase, EC 3.1.3.7, 3.1.3.97
   Water + adenosine 3,5-bismonophosphate(4-) → AMP + hydrogenphosphate  (cytosol)

11. ATPcytidine 5-Phosphotransferase, EC 2.7.1.213, 2.7.1.48
   ATP + Cytidine → ADP + CMP + proton  (cytosol)
   Genes: S091751_RS11495

12. cytidine kinase (GTP), EC 2.7.1.213, 2.7.1.48
   Cytidine + GTP → CMP + GDP + proton  (cytosol)
   Genes: S091751_RS11495

13. Cytidylate Kinase (CMP), EC 2.7.4.14, 2.7.4.25
   ATP + CMP ⇌ ADP + CDP  (cytosol)
   Genes: S091751_RS04570

14. adenylate kinase (CTP)
   AMP + CTP ⇌ ADP + CDP  (cytosol)
   Genes: 1137129.3.2136_17.peg

15. Nucleoside-Diphosphate Kinase (ATP:CDP), EC 2.7.4.6
   ATP + CDP ⇌ ADP + CTP  (cytosol)
   Genes: S091751_RS04530

16. ribonucleoside-triphosphate reductase (CTP), EC 1.17.4.2
   CTP + Reduced thioredoxin → dCTP + Water + Oxidized thioredoxin  (cytosol)
   Genes: S091751_RS05295

17. adenylate kinase (dCTP)
   AMP + dCTP ⇌ ADP + dCDP  (cytosol)
   Genes: 1137129.3.2136_17.peg

18. Cytidylate Kinase (dCMP), EC 2.7.4.13, 2.7.4.14, 2.7.4.25
   ATP + dCMP ⇌ ADP + dCDP  (cytosol)
   Genes: S091751_RS04570

19. Nucleoside-Diphosphate Kinase (ATP:dCDP), EC 2.7.4.6
   ATP + dCDP ⇌ ADP + dCTP  (cytosol)
   Genes: S091751_RS04530

20. Ribonucleoside-Diphosphate Reductase (CDP), EC 1.17.4.1
   CDP + Reduced thioredoxin → dCDP + Water + Oxidized thioredoxin  (cytosol)
   Genes: S091751_RS17360 and S091751_RS17370 and S091751_RS17365

21. Deoxyuridine Kinase (ATP:Deoxyuridine), EC 2.7.1.145, 2.7.1.21
   ATP + Deoxyuridine → ADP + dUMP + proton  (cytosol)
   Genes: S091751_RS05845

22. Thymidylate Synthase, EC 2.1.1.45
   dUMP + 5,10-Methylenetetrahydrofolate → 7,8-Dihydrofolate + dTMP  (cytosol)
   Genes: 1137129.3.1341_20.peg

23. DTMP Kinase, EC 2.7.4.12, 2.7.4.13, 2.7.4.9
   ATP + dTMP → ADP + dTDP  (cytosol)
   Genes: S091751_RS09070

24. adenylate kinase (dTTP)
   AMP + dTTP ⇌ ADP + dTDP  (cytosol)
   Genes: 1137129.3.2136_17.peg

25. Nucleoside-Diphosphate Kinase (ATP:dTDP), EC 2.7.4.6
   ATP + dTDP ⇌ ADP + dTTP  (cytosol)
   Genes: S091751_RS04530

26. Deoxyuridine Phosphorylase, EC 2.4.2.1, 2.4.2.2, 2.4.2.3, 2.4.2.4
   Deoxyuridine + hydrogenphosphate ⇌ 2-Deoxy-D-ribose 1-phosphate + uracil  (cytosol)
   Genes: (S091751_RS09280 or S091751_RS08035) or S091751_RS05925

27. Inosine hydrolase, EC 3.2.2.8
   Water + Inosine → Hypoxanthine + D-ribose  (cytosol)
   Genes: S091751_RS07725

28. Nucleoside-Diphosphate Kinase (ATP:GDP), EC 2.7.4.6
   ATP + GDP ⇌ ADP + GTP  (cytosol)
   Genes: S091751_RS04530

29. Nucleoside-Diphosphate Kinase (ATP:UDP), EC 2.7.4.6
   ATP + UDP ⇌ ADP + UTP  (cytosol)
   Genes: 1137129.3.2_16.peg

30. CTP Synthase (NH3), EC 6.3.4.2
   ATP + Ammonium + UTP → ADP + CTP + 2 proton + hydrogenphosphate  (cytosol)
   Genes: S091751_RS05880

31. UTPcytidine 5-phosphotransferase, EC 2.7.1.48
   Cytidine + UTP → CMP + proton + UDP  (cytosol)
   Genes: S091751_RS11495

32. ribonucleoside-triphosphate reductase (UTP), EC 1.17.4.2
   Reduced thioredoxin + UTP → dUTP + Water + Oxidized thioredoxin  (cytosol)
   Genes: S091751_RS05295

33. adenylate kinase (dUTP)
   AMP + dUTP ⇌ ADP + dUDP  (cytosol)
   Genes: 1137129.3.2136_17.peg

34. Nucleoside-Diphosphate Kinase (ATP:dUDP), EC 2.7.4.6
   ATP + dUDP ⇌ ADP + dUTP  (cytosol)
   Genes: S091751_RS04530

35. Uridine triphosphate:AMP phosphotransferase, EC 2.7.4.10
   AMP + UTP ⇌ ADP + UDP  (cytosol)
   Genes: 1137129.3.2136_17.peg

36. 5-Nucleotidase (AMP), EC 3.1.3.5
   AMP + Water → Adenosine + hydrogenphosphate  (cytosol)
   Genes: S091751_RS06465

37. Purine-Nucleoside Phosphorylase (Adenosine), EC 2.4.2.1
   Adenosine + hydrogenphosphate ⇌ Adenine + alpha-D-Ribose 1-phosphate  (cytosol)
   Genes: S091751_RS09280 or S091751_RS08035

38. Purine-Nucleoside Phosphorylase (Xanthosine), EC 2.4.2.-, 2.4.2.1
   hydrogenphosphate + xanthosine ⇌ alpha-D-Ribose 1-phosphate + Xanthine  (cytosol)
   Genes: S091751_RS08035 or S091751_RS09280

39. Ribonucleoside-Diphosphate Reductase (ADP), EC 1.17.4.1
   ADP + Reduced thioredoxin → dADP + Water + Oxidized thioredoxin  (cytosol)
   Genes: S091751_RS17365 and S091751_RS17370 and S091751_RS17360

40. adenylate kinase (dATP)
   AMP + dATP ⇌ ADP + dADP  (cytosol)
   Genes: 1137129.3.2136_17.peg

41. guanylate kinase (GMPdATP), EC 2.7.4.8
   dATP + GMP ⇌ dADP + GDP  (cytosol)
   Genes: S091751_RS10495

42. Nucleoside-Diphosphate Kinase (ATP:dADP), EC 2.7.4.6
   ATP + dADP ⇌ ADP + dATP  (cytosol)
   Genes: S091751_RS04530

43. ATP:AMP Phosphotransferase Ec:2.7.4.11
   ATP + dAMP(2-) ⇌ ADP + dADP  (cytosol)
   Genes: S091751_RS15055

44. Ribonucleoside-Diphosphate Reductase (GDP), EC 1.17.4.1
   GDP + Reduced thioredoxin → dGDP + Water + Oxidized thioredoxin  (cytosol)
   Genes: S091751_RS17365 and S091751_RS17370 and S091751_RS17360

45. adenylate kinase (dGTP)
   AMP + dGTP ⇌ ADP + dGDP  (cytosol)
   Genes: 1137129.3.2136_17.peg

46. Deoxyguanylate Kinase (dGMP:ATP), EC 2.7.4.12, 2.7.4.13, 2.7.4.8
   ATP + dGMP ⇌ ADP + dGDP  (cytosol)
   Genes: S091751_RS10495

47. Nucleoside-Diphosphate Kinase (ATP:dGDP), EC 2.7.4.6
   ATP + dGDP ⇌ ADP + dGTP  (cytosol)
   Genes: S091751_RS04530

48. Ribonucleoside-Diphosphate Reductase (UDP), EC 1.17.4.1
   Reduced thioredoxin + UDP → dUDP + Water + Oxidized thioredoxin  (cytosol)
   Genes: S091751_RS17360 and S091751_RS17370 and S091751_RS17365

49. ribonucleoside-triphosphate reductase (ATP), EC 1.17.4.2
   ATP + Reduced thioredoxin → dATP + Water + Oxidized thioredoxin  (cytosol)
   Genes: S091751_RS05295

50. ribonucleoside-triphosphate reductase (GTP), EC 1.17.4.2
   GTP + Reduced thioredoxin → dGTP + Water + Oxidized thioredoxin  (cytosol)
   Genes: S091751_RS05295

51. Thymidine Kinase (ATP:Thymidine), EC 2.7.1.145, 2.7.1.21
   ATP + Thymidine → ADP + dTMP + proton  (cytosol)
   Genes: S091751_RS05845

52. uridylate kinase (UMP), EC 2.7.4.22
   ATP + UMP → ADP + UDP  (cytosol)

53. Adenylosuccinate Synthase, EC 6.3.4.4
   L-aspartate + GTP + IMP → N6-(1,2-Dicarboxyethyl)-AMP + GDP + 2 proton + hydrogenphosphate  (cytosol)
   Genes: 1137129.3.2016.peg

54. ITPcytidine 5-phosphotransferase, EC 2.7.4.14
   Cytidine + ITP(3-) → CMP + proton + IDP(3-)  (cytosol)
   Genes: S091751_RS04570

55. Nucleoside-Diphosphate Kinase (ATP:IDP), EC 2.7.4.6
   ATP + IDP(3-) ⇌ ADP + ITP(3-)  (cytosol)
   Genes: S091751_RS04530

56. Deoxyadenosine Kinase, EC 2.7.1.145, 2.7.1.74, 2.7.1.76
   ATP + 2-deoxyadenosine → ADP + dAMP(2-) + proton  (cytosol)
   Genes: (S091751_RS05685 or S091751_RS05690) and (S091751_RS05685 or S091751_RS05690)

57. 5-Nucleotidase (dAMP), EC 3.1.3.5, 3.1.3.89
   dAMP(2-) + Water → 2-deoxyadenosine + hydrogenphosphate  (cytosol)
   Genes: S091751_RS06465

58. Guanylate Kinase (GMP:ATP), EC 2.7.4.8
   ATP + GMP ⇌ ADP + GDP  (cytosol)
   Genes: S091751_RS10495

59. GMP Reductase, EC 1.7.1.7
   GMP + 2 proton + Nicotinamide adenine dinucleotide phosphate - reduced → IMP + Nicotinamide adenine dinucleotide phosphate + Ammonium  (cytosol)
   Genes: 1137129.3.1615.peg

60. IMP Dehydrogenase, EC 1.1.1.205
   Water + IMP + Nicotinamide adenine dinucleotide → proton + Nicotinamide adenine dinucleotide - reduced + Xanthosine 5-phosphate  (cytosol)
   Genes: 1137129.3.874_21.peg

61. GMP Synthase, EC 6.3.5.2
   ATP + L-glutamine + Water + Xanthosine 5-phosphate → AMP + L-glutamate + GMP + 2 proton + Diphosphate  (cytosol)
   Genes: 1137129.3.873_17.peg

62. 5-Nucleotidase (GMP), EC 3.1.3.5
   GMP + Water → Guanosine + hydrogenphosphate  (cytosol)
   Genes: S091751_RS06465

63. Guanosine ribohydrolase, EC 3.2.2.1
   Guanosine + Water → Guanine + D-ribose  (cytosol)
   Genes: S091751_RS07725

64. 5-Nucleotidase (XMP), EC 3.1.3.5
   Water + Xanthosine 5-phosphate → hydrogenphosphate + xanthosine  (cytosol)
   Genes: S091751_RS06465

65. Xanthosine hydrolase, EC 3.2.2.8
   Water + xanthosine → D-ribose + Xanthine  (cytosol)
   Genes: S091751_RS07725

66. 5-Nucleotidase (dGMP), EC 3.1.3.5, 3.1.3.89
   dGMP + Water → Deoxyguanosine + hydrogenphosphate  (cytosol)
   Genes: S091751_RS06465

67. ATP:Deoxyguanosine 5-Phosphotransferase, EC 2.7.1.113
   ATP + Deoxyguanosine → ADP + dGMP + proton  (cytosol)
   Genes: (S091751_RS05685 or S091751_RS05690) and (S091751_RS05685 or S091751_RS05690)

Genes: S091751_RS07260, S091751_RS13790, 1137129.3.2136_17.peg, S091751_RS15055, S091751_RS13690, S091751_RS07185, 1137129.3.2016.peg, S091751_RS05880, S091751_RS11495, S091751_RS04570, S091751_RS05685, S091751_RS05690, S091751_RS10495, S091751_RS09070, S091751_RS05845, S091751_RS09280, S091751_RS08035, S091751_RS05925, 1137129.3.1615.peg, 1137129.3.873_17.peg, S091751_RS07725, 1137129.3.874_21.peg, S091751_RS04530, 1137129.3.2_16.peg, S091751_RS06465, S091751_RS17365, S091751_RS17370, S091751_RS17360, S091751_RS05295, 1137129.3.1341_20.peg

Subsystem: Nucleotide interconversion